Diacylglycerol kinase beta (gene DGKB, UniProt Q9Y6T7, HMDBP00238, locus 7p21.2); also called 90 kDa diacylglycerol kinase, DAG kinase beta, DGK-beta, Diglyceride kinase beta (part 7 of 13)

Organism: Homo sapiens

Associated metabolites:
PA(20:4(5Z,8Z,10E,14Z)-OH(12S)/18:3(6Z,9Z,12Z)); PA(20:4(5Z,8Z,10E,14Z)-OH(12S)/18:3(9Z,12Z,15Z)); PA(20:4(5Z,8Z,10E,14Z)-OH(12S)/18:4(6Z,9Z,12Z,15Z)); PA(20:4(5Z,8Z,10E,14Z)-OH(12S)/19:0); PA(20:4(5Z,8Z,10E,14Z)-OH(12S)/19:2(10Z,13Z)); PA(20:4(5Z,8Z,10E,14Z)-OH(12S)/20:0); PA(20:4(5Z,8Z,10E,14Z)-OH(12S)/20:1(11Z)); PA(20:4(5Z,8Z,10E,14Z)-OH(12S)/20:2(11Z,14Z)); PA(20:4(5Z,8Z,10E,14Z)-OH(12S)/20:3(5Z,8Z,11Z)); PA(20:4(5Z,8Z,10E,14Z)-OH(12S)/20:3(8Z,11Z,14Z)); PA(20:4(5Z,8Z,10E,14Z)-OH(12S)/20:4(5Z,8Z,11Z,14Z)); PA(20:4(5Z,8Z,10E,14Z)-OH(12S)/20:4(8Z,11Z,14Z,17Z)); PA(20:4(5Z,8Z,10E,14Z)-OH(12S)/20:5(5Z,8Z,11Z,14Z,17Z)); PA(20:4(5Z,8Z,10E,14Z)-OH(12S)/21:0); PA(20:4(5Z,8Z,10E,14Z)-OH(12S)/22:0); PA(20:4(5Z,8Z,10E,14Z)-OH(12S)/22:1(13Z)); PA(20:4(5Z,8Z,10E,14Z)-OH(12S)/22:2(13Z,16Z)); PA(20:4(5Z,8Z,10E,14Z)-OH(12S)/22:4(7Z,10Z,13Z,16Z)); PA(20:4(5Z,8Z,10E,14Z)-OH(12S)/22:5(4Z,7Z,10Z,13Z,16Z)); PA(20:4(5Z,8Z,10E,14Z)-OH(12S)/22:5(7Z,10Z,13Z,16Z,19Z)); PA(20:4(5Z,8Z,10E,14Z)-OH(12S)/22:6(4Z,7Z,10Z,13Z,16Z,19Z)); PA(20:4(5Z,8Z,10E,14Z)-OH(12S)/24:0); PA(20:4(5Z,8Z,10E,14Z)-OH(12S)/24:1(15Z)); PA(20:4(5Z,8Z,10E,14Z)-OH(12S)/2:0); PA(20:4(5Z,8Z,10E,14Z)-OH(12S)/8:0); PA(20:4(5Z,8Z,10E,14Z)-OH(12S)/a-13:0); PA(20:4(5Z,8Z,10E,14Z)-OH(12S)/a-15:0); PA(20:4(5Z,8Z,10E,14Z)-OH(12S)/a-17:0); PA(20:4(5Z,8Z,10E,14Z)-OH(12S)/a-21:0); PA(20:4(5Z,8Z,10E,14Z)-OH(12S)/a-25:0); PA(20:4(5Z,8Z,10E,14Z)-OH(12S)/i-12:0); PA(20:4(5Z,8Z,10E,14Z)-OH(12S)/i-13:0); PA(20:4(5Z,8Z,10E,14Z)-OH(12S)/i-14:0); PA(20:4(5Z,8Z,10E,14Z)-OH(12S)/i-15:0); PA(20:4(5Z,8Z,10E,14Z)-OH(12S)/i-16:0); PA(20:4(5Z,8Z,10E,14Z)-OH(12S)/i-17:0); PA(20:4(5Z,8Z,10E,14Z)-OH(12S)/i-18:0); PA(20:4(5Z,8Z,10E,14Z)-OH(12S)/i-19:0); PA(20:4(5Z,8Z,10E,14Z)-OH(12S)/i-20:0); PA(20:4(5Z,8Z,10E,14Z)-OH(12S)/i-21:0); PA(20:4(5Z,8Z,10E,14Z)-OH(12S)/i-22:0); PA(20:4(5Z,8Z,10E,14Z)-OH(12S)/i-24:0); PA(20:4(5Z,8Z,10E,14Z)-OH(12S)/P-16:0); PA(20:4(5Z,8Z,11Z,13E)+=O(15)/10:0); PA(20:4(5Z,8Z,11Z,13E)+=O(15)/12:0); PA(20:4(5Z,8Z,11Z,13E)+=O(15)/13:0); PA(20:4(5Z,8Z,11Z,13E)+=O(15)/14:0); PA(20:4(5Z,8Z,11Z,13E)+=O(15)/14:1(9Z)); PA(20:4(5Z,8Z,11Z,13E)+=O(15)/15:0); PA(20:4(5Z,8Z,11Z,13E)+=O(15)/16:0); PA(20:4(5Z,8Z,11Z,13E)+=O(15)/16:1(9Z)); PA(20:4(5Z,8Z,11Z,13E)+=O(15)/17:0); PA(20:4(5Z,8Z,11Z,13E)+=O(15)/18:0); PA(20:4(5Z,8Z,11Z,13E)+=O(15)/18:1(11Z)); PA(20:4(5Z,8Z,11Z,13E)+=O(15)/18:1(9Z)); PA(20:4(5Z,8Z,11Z,13E)+=O(15)/18:2(9Z,11Z)); PA(20:4(5Z,8Z,11Z,13E)+=O(15)/18:2(9Z,12Z)); PA(20:4(5Z,8Z,11Z,13E)+=O(15)/18:3(6Z,9Z,12Z)); PA(20:4(5Z,8Z,11Z,13E)+=O(15)/18:3(9Z,12Z,15Z)); PA(20:4(5Z,8Z,11Z,13E)+=O(15)/18:4(6Z,9Z,12Z,15Z)); PA(20:4(5Z,8Z,11Z,13E)+=O(15)/19:0); PA(20:4(5Z,8Z,11Z,13E)+=O(15)/19:2(10Z,13Z)); PA(20:4(5Z,8Z,11Z,13E)+=O(15)/20:0); PA(20:4(5Z,8Z,11Z,13E)+=O(15)/20:1(11Z)); PA(20:4(5Z,8Z,11Z,13E)+=O(15)/20:2(11Z,14Z)); PA(20:4(5Z,8Z,11Z,13E)+=O(15)/20:3(5Z,8Z,11Z)); PA(20:4(5Z,8Z,11Z,13E)+=O(15)/20:3(8Z,11Z,14Z)); PA(20:4(5Z,8Z,11Z,13E)+=O(15)/20:4(5Z,8Z,11Z,14Z)); PA(20:4(5Z,8Z,11Z,13E)+=O(15)/20:4(8Z,11Z,14Z,17Z)); PA(20:4(5Z,8Z,11Z,13E)+=O(15)/20:5(5Z,8Z,11Z,14Z,17Z)); PA(20:4(5Z,8Z,11Z,13E)+=O(15)/21:0); PA(20:4(5Z,8Z,11Z,13E)+=O(15)/22:0); PA(20:4(5Z,8Z,11Z,13E)+=O(15)/22:1(13Z)); PA(20:4(5Z,8Z,11Z,13E)+=O(15)/22:2(13Z,16Z)); PA(20:4(5Z,8Z,11Z,13E)+=O(15)/22:4(7Z,10Z,13Z,16Z)); PA(20:4(5Z,8Z,11Z,13E)+=O(15)/22:5(4Z,7Z,10Z,13Z,16Z)); PA(20:4(5Z,8Z,11Z,13E)+=O(15)/22:5(7Z,10Z,13Z,16Z,19Z)); PA(20:4(5Z,8Z,11Z,13E)+=O(15)/22:6(4Z,7Z,10Z,13Z,16Z,19Z)); PA(20:4(5Z,8Z,11Z,13E)+=O(15)/24:0); PA(20:4(5Z,8Z,11Z,13E)+=O(15)/24:1(15Z)); PA(20:4(5Z,8Z,11Z,13E)+=O(15)/2:0); PA(20:4(5Z,8Z,11Z,13E)+=O(15)/8:0); PA(20:4(5Z,8Z,11Z,13E)+=O(15)/a-13:0); PA(20:4(5Z,8Z,11Z,13E)+=O(15)/a-15:0); PA(20:4(5Z,8Z,11Z,13E)+=O(15)/a-17:0); PA(20:4(5Z,8Z,11Z,13E)+=O(15)/a-21:0); PA(20:4(5Z,8Z,11Z,13E)+=O(15)/a-25:0); PA(20:4(5Z,8Z,11Z,13E)+=O(15)/i-12:0); PA(20:4(5Z,8Z,11Z,13E)+=O(15)/i-13:0); PA(20:4(5Z,8Z,11Z,13E)+=O(15)/i-14:0); PA(20:4(5Z,8Z,11Z,13E)+=O(15)/i-15:0); PA(20:4(5Z,8Z,11Z,13E)+=O(15)/i-16:0); PA(20:4(5Z,8Z,11Z,13E)+=O(15)/i-17:0); PA(20:4(5Z,8Z,11Z,13E)+=O(15)/i-18:0); PA(20:4(5Z,8Z,11Z,13E)+=O(15)/i-19:0); PA(20:4(5Z,8Z,11Z,13E)+=O(15)/i-20:0); PA(20:4(5Z,8Z,11Z,13E)+=O(15)/i-21:0); PA(20:4(5Z,8Z,11Z,13E)+=O(15)/i-22:0); PA(20:4(5Z,8Z,11Z,13E)+=O(15)/i-24:0); PA(20:4(5Z,8Z,11Z,13E)+=O(15)/P-16:0); PA(20:4(5Z,8Z,11Z,13E)-OH(15S)/10:0); PA(20:4(5Z,8Z,11Z,13E)-OH(15S)/12:0); PA(20:4(5Z,8Z,11Z,13E)-OH(15S)/13:0); PA(20:4(5Z,8Z,11Z,13E)-OH(15S)/14:0); PA(20:4(5Z,8Z,11Z,13E)-OH(15S)/14:1(9Z)); PA(20:4(5Z,8Z,11Z,13E)-OH(15S)/15:0); PA(20:4(5Z,8Z,11Z,13E)-OH(15S)/16:0); PA(20:4(5Z,8Z,11Z,13E)-OH(15S)/16:1(9Z)); PA(20:4(5Z,8Z,11Z,13E)-OH(15S)/17:0); PA(20:4(5Z,8Z,11Z,13E)-OH(15S)/18:0); PA(20:4(5Z,8Z,11Z,13E)-OH(15S)/18:1(11Z)); PA(20:4(5Z,8Z,11Z,13E)-OH(15S)/18:1(9Z)); PA(20:4(5Z,8Z,11Z,13E)-OH(15S)/18:2(9Z,11Z)); PA(20:4(5Z,8Z,11Z,13E)-OH(15S)/18:2(9Z,12Z)); PA(20:4(5Z,8Z,11Z,13E)-OH(15S)/18:3(6Z,9Z,12Z)); PA(20:4(5Z,8Z,11Z,13E)-OH(15S)/18:3(9Z,12Z,15Z)); PA(20:4(5Z,8Z,11Z,13E)-OH(15S)/18:4(6Z,9Z,12Z,15Z)); PA(20:4(5Z,8Z,11Z,13E)-OH(15S)/19:0); PA(20:4(5Z,8Z,11Z,13E)-OH(15S)/19:2(10Z,13Z)); PA(20:4(5Z,8Z,11Z,13E)-OH(15S)/20:0); PA(20:4(5Z,8Z,11Z,13E)-OH(15S)/20:1(11Z)); PA(20:4(5Z,8Z,11Z,13E)-OH(15S)/20:2(11Z,14Z)); PA(20:4(5Z,8Z,11Z,13E)-OH(15S)/20:3(5Z,8Z,11Z)); PA(20:4(5Z,8Z,11Z,13E)-OH(15S)/20:3(8Z,11Z,14Z)); PA(20:4(5Z,8Z,11Z,13E)-OH(15S)/20:4(5Z,8Z,11Z,14Z)); PA(20:4(5Z,8Z,11Z,13E)-OH(15S)/20:4(8Z,11Z,14Z,17Z)); PA(20:4(5Z,8Z,11Z,13E)-OH(15S)/20:5(5Z,8Z,11Z,14Z,17Z)); PA(20:4(5Z,8Z,11Z,13E)-OH(15S)/21:0); PA(20:4(5Z,8Z,11Z,13E)-OH(15S)/22:0); PA(20:4(5Z,8Z,11Z,13E)-OH(15S)/22:1(13Z)); PA(20:4(5Z,8Z,11Z,13E)-OH(15S)/22:2(13Z,16Z)); PA(20:4(5Z,8Z,11Z,13E)-OH(15S)/22:4(7Z,10Z,13Z,16Z)); PA(20:4(5Z,8Z,11Z,13E)-OH(15S)/22:5(4Z,7Z,10Z,13Z,16Z)); PA(20:4(5Z,8Z,11Z,13E)-OH(15S)/22:5(7Z,10Z,13Z,16Z,19Z)); PA(20:4(5Z,8Z,11Z,13E)-OH(15S)/22:6(4Z,7Z,10Z,13Z,16Z,19Z)); PA(20:4(5Z,8Z,11Z,13E)-OH(15S)/24:0); PA(20:4(5Z,8Z,11Z,13E)-OH(15S)/24:1(15Z)); PA(20:4(5Z,8Z,11Z,13E)-OH(15S)/2:0); PA(20:4(5Z,8Z,11Z,13E)-OH(15S)/8:0); PA(20:4(5Z,8Z,11Z,13E)-OH(15S)/a-13:0); PA(20:4(5Z,8Z,11Z,13E)-OH(15S)/a-15:0); PA(20:4(5Z,8Z,11Z,13E)-OH(15S)/a-17:0); PA(20:4(5Z,8Z,11Z,13E)-OH(15S)/a-21:0); PA(20:4(5Z,8Z,11Z,13E)-OH(15S)/a-25:0); PA(20:4(5Z,8Z,11Z,13E)-OH(15S)/i-12:0); PA(20:4(5Z,8Z,11Z,13E)-OH(15S)/i-13:0); PA(20:4(5Z,8Z,11Z,13E)-OH(15S)/i-14:0); PA(20:4(5Z,8Z,11Z,13E)-OH(15S)/i-15:0); PA(20:4(5Z,8Z,11Z,13E)-OH(15S)/i-16:0); PA(20:4(5Z,8Z,11Z,13E)-OH(15S)/i-17:0); PA(20:4(5Z,8Z,11Z,13E)-OH(15S)/i-18:0); PA(20:4(5Z,8Z,11Z,13E)-OH(15S)/i-19:0); PA(20:4(5Z,8Z,11Z,13E)-OH(15S)/i-20:0); PA(20:4(5Z,8Z,11Z,13E)-OH(15S)/i-21:0); PA(20:4(5Z,8Z,11Z,13E)-OH(15S)/i-22:0); PA(20:4(5Z,8Z,11Z,13E)-OH(15S)/i-24:0); PA(20:4(5Z,8Z,11Z,13E)-OH(15S)/P-16:0); PA(20:4(5Z,8Z,11Z,14Z)-OH(16R)/10:0); PA(20:4(5Z,8Z,11Z,14Z)-OH(16R)/12:0); PA(20:4(5Z,8Z,11Z,14Z)-OH(16R)/13:0); PA(20:4(5Z,8Z,11Z,14Z)-OH(16R)/14:0); PA(20:4(5Z,8Z,11Z,14Z)-OH(16R)/14:1(9Z)); PA(20:4(5Z,8Z,11Z,14Z)-OH(16R)/15:0); PA(20:4(5Z,8Z,11Z,14Z)-OH(16R)/16:0); PA(20:4(5Z,8Z,11Z,14Z)-OH(16R)/16:1(9Z)); PA(20:4(5Z,8Z,11Z,14Z)-OH(16R)/17:0); PA(20:4(5Z,8Z,11Z,14Z)-OH(16R)/18:0); PA(20:4(5Z,8Z,11Z,14Z)-OH(16R)/18:1(11Z)); PA(20:4(5Z,8Z,11Z,14Z)-OH(16R)/18:1(9Z)); PA(20:4(5Z,8Z,11Z,14Z)-OH(16R)/18:2(9Z,11Z)); PA(20:4(5Z,8Z,11Z,14Z)-OH(16R)/18:2(9Z,12Z)); PA(20:4(5Z,8Z,11Z,14Z)-OH(16R)/18:3(6Z,9Z,12Z)); PA(20:4(5Z,8Z,11Z,14Z)-OH(16R)/18:3(9Z,12Z,15Z)); PA(20:4(5Z,8Z,11Z,14Z)-OH(16R)/18:4(6Z,9Z,12Z,15Z)); PA(20:4(5Z,8Z,11Z,14Z)-OH(16R)/19:0); PA(20:4(5Z,8Z,11Z,14Z)-OH(16R)/19:2(10Z,13Z)); PA(20:4(5Z,8Z,11Z,14Z)-OH(16R)/20:0); PA(20:4(5Z,8Z,11Z,14Z)-OH(16R)/20:1(11Z)); PA(20:4(5Z,8Z,11Z,14Z)-OH(16R)/20:2(11Z,14Z)); PA(20:4(5Z,8Z,11Z,14Z)-OH(16R)/20:3(5Z,8Z,11Z)); PA(20:4(5Z,8Z,11Z,14Z)-OH(16R)/20:3(8Z,11Z,14Z)); PA(20:4(5Z,8Z,11Z,14Z)-OH(16R)/20:4(5Z,8Z,11Z,14Z)); PA(20:4(5Z,8Z,11Z,14Z)-OH(16R)/20:4(8Z,11Z,14Z,17Z)); PA(20:4(5Z,8Z,11Z,14Z)-OH(16R)/20:5(5Z,8Z,11Z,14Z,17Z)); PA(20:4(5Z,8Z,11Z,14Z)-OH(16R)/21:0); PA(20:4(5Z,8Z,11Z,14Z)-OH(16R)/22:0); PA(20:4(5Z,8Z,11Z,14Z)-OH(16R)/22:1(13Z)); PA(20:4(5Z,8Z,11Z,14Z)-OH(16R)/22:2(13Z,16Z)); PA(20:4(5Z,8Z,11Z,14Z)-OH(16R)/22:4(7Z,10Z,13Z,16Z)); PA(20:4(5Z,8Z,11Z,14Z)-OH(16R)/22:5(4Z,7Z,10Z,13Z,16Z)); PA(20:4(5Z,8Z,11Z,14Z)-OH(16R)/22:5(7Z,10Z,13Z,16Z,19Z)); PA(20:4(5Z,8Z,11Z,14Z)-OH(16R)/22:6(4Z,7Z,10Z,13Z,16Z,19Z)); PA(20:4(5Z,8Z,11Z,14Z)-OH(16R)/24:0); PA(20:4(5Z,8Z,11Z,14Z)-OH(16R)/24:1(15Z)); PA(20:4(5Z,8Z,11Z,14Z)-OH(16R)/2:0); PA(20:4(5Z,8Z,11Z,14Z)-OH(16R)/8:0); PA(20:4(5Z,8Z,11Z,14Z)-OH(16R)/a-13:0); PA(20:4(5Z,8Z,11Z,14Z)-OH(16R)/a-15:0); PA(20:4(5Z,8Z,11Z,14Z)-OH(16R)/a-17:0); PA(20:4(5Z,8Z,11Z,14Z)-OH(16R)/a-21:0); PA(20:4(5Z,8Z,11Z,14Z)-OH(16R)/a-25:0); PA(20:4(5Z,8Z,11Z,14Z)-OH(16R)/i-12:0); PA(20:4(5Z,8Z,11Z,14Z)-OH(16R)/i-13:0); PA(20:4(5Z,8Z,11Z,14Z)-OH(16R)/i-14:0); PA(20:4(5Z,8Z,11Z,14Z)-OH(16R)/i-15:0); PA(20:4(5Z,8Z,11Z,14Z)-OH(16R)/i-16:0); PA(20:4(5Z,8Z,11Z,14Z)-OH(16R)/i-17:0); PA(20:4(5Z,8Z,11Z,14Z)-OH(16R)/i-18:0); PA(20:4(5Z,8Z,11Z,14Z)-OH(16R)/i-19:0); PA(20:4(5Z,8Z,11Z,14Z)-OH(16R)/i-20:0); PA(20:4(5Z,8Z,11Z,14Z)-OH(16R)/i-21:0); PA(20:4(5Z,8Z,11Z,14Z)-OH(16R)/i-22:0); PA(20:4(5Z,8Z,11Z,14Z)-OH(16R)/i-24:0); PA(20:4(5Z,8Z,11Z,14Z)-OH(16R)/P-16:0); PA(20:4(5Z,8Z,11Z,14Z)-OH(17)/10:0); PA(20:4(5Z,8Z,11Z,14Z)-OH(17)/12:0); PA(20:4(5Z,8Z,11Z,14Z)-OH(17)/13:0); PA(20:4(5Z,8Z,11Z,14Z)-OH(17)/14:0); PA(20:4(5Z,8Z,11Z,14Z)-OH(17)/14:1(9Z)); PA(20:4(5Z,8Z,11Z,14Z)-OH(17)/15:0); PA(20:4(5Z,8Z,11Z,14Z)-OH(17)/16:0); PA(20:4(5Z,8Z,11Z,14Z)-OH(17)/16:1(9Z)); PA(20:4(5Z,8Z,11Z,14Z)-OH(17)/17:0); PA(20:4(5Z,8Z,11Z,14Z)-OH(17)/18:0); PA(20:4(5Z,8Z,11Z,14Z)-OH(17)/18:1(11Z)); PA(20:4(5Z,8Z,11Z,14Z)-OH(17)/18:1(9Z)); PA(20:4(5Z,8Z,11Z,14Z)-OH(17)/18:2(9Z,11Z)); PA(20:4(5Z,8Z,11Z,14Z)-OH(17)/18:2(9Z,12Z)); PA(20:4(5Z,8Z,11Z,14Z)-OH(17)/18:3(6Z,9Z,12Z)); PA(20:4(5Z,8Z,11Z,14Z)-OH(17)/18:3(9Z,12Z,15Z)); PA(20:4(5Z,8Z,11Z,14Z)-OH(17)/18:4(6Z,9Z,12Z,15Z)); PA(20:4(5Z,8Z,11Z,14Z)-OH(17)/19:0); PA(20:4(5Z,8Z,11Z,14Z)-OH(17)/19:2(10Z,13Z)); PA(20:4(5Z,8Z,11Z,14Z)-OH(17)/20:0); PA(20:4(5Z,8Z,11Z,14Z)-OH(17)/20:1(11Z)); PA(20:4(5Z,8Z,11Z,14Z)-OH(17)/20:2(11Z,14Z)); PA(20:4(5Z,8Z,11Z,14Z)-OH(17)/20:3(5Z,8Z,11Z)); PA(20:4(5Z,8Z,11Z,14Z)-OH(17)/20:3(8Z,11Z,14Z)); PA(20:4(5Z,8Z,11Z,14Z)-OH(17)/20:4(5Z,8Z,11Z,14Z)); PA(20:4(5Z,8Z,11Z,14Z)-OH(17)/20:4(8Z,11Z,14Z,17Z)); PA(20:4(5Z,8Z,11Z,14Z)-OH(17)/20:5(5Z,8Z,11Z,14Z,17Z)); PA(20:4(5Z,8Z,11Z,14Z)-OH(17)/21:0); PA(20:4(5Z,8Z,11Z,14Z)-OH(17)/22:0); PA(20:4(5Z,8Z,11Z,14Z)-OH(17)/22:1(13Z)); PA(20:4(5Z,8Z,11Z,14Z)-OH(17)/22:2(13Z,16Z)); PA(20:4(5Z,8Z,11Z,14Z)-OH(17)/22:4(7Z,10Z,13Z,16Z)); PA(20:4(5Z,8Z,11Z,14Z)-OH(17)/22:5(4Z,7Z,10Z,13Z,16Z)); PA(20:4(5Z,8Z,11Z,14Z)-OH(17)/22:5(7Z,10Z,13Z,16Z,19Z)); PA(20:4(5Z,8Z,11Z,14Z)-OH(17)/22:6(4Z,7Z,10Z,13Z,16Z,19Z)); PA(20:4(5Z,8Z,11Z,14Z)-OH(17)/24:0); PA(20:4(5Z,8Z,11Z,14Z)-OH(17)/24:1(15Z)); PA(20:4(5Z,8Z,11Z,14Z)-OH(17)/2:0); PA(20:4(5Z,8Z,11Z,14Z)-OH(17)/8:0); PA(20:4(5Z,8Z,11Z,14Z)-OH(17)/a-13:0); PA(20:4(5Z,8Z,11Z,14Z)-OH(17)/a-15:0); PA(20:4(5Z,8Z,11Z,14Z)-OH(17)/a-17:0); PA(20:4(5Z,8Z,11Z,14Z)-OH(17)/a-21:0); PA(20:4(5Z,8Z,11Z,14Z)-OH(17)/a-25:0); PA(20:4(5Z,8Z,11Z,14Z)-OH(17)/i-12:0); PA(20:4(5Z,8Z,11Z,14Z)-OH(17)/i-13:0); PA(20:4(5Z,8Z,11Z,14Z)-OH(17)/i-14:0); PA(20:4(5Z,8Z,11Z,14Z)-OH(17)/i-15:0); PA(20:4(5Z,8Z,11Z,14Z)-OH(17)/i-16:0); PA(20:4(5Z,8Z,11Z,14Z)-OH(17)/i-17:0); PA(20:4(5Z,8Z,11Z,14Z)-OH(17)/i-18:0); PA(20:4(5Z,8Z,11Z,14Z)-OH(17)/i-19:0); PA(20:4(5Z,8Z,11Z,14Z)-OH(17)/i-20:0); PA(20:4(5Z,8Z,11Z,14Z)-OH(17)/i-21:0); PA(20:4(5Z,8Z,11Z,14Z)-OH(17)/i-22:0); PA(20:4(5Z,8Z,11Z,14Z)-OH(17)/i-24:0); PA(20:4(5Z,8Z,11Z,14Z)-OH(17)/P-16:0); PA(20:4(5Z,8Z,11Z,14Z)-OH(18R)/10:0); PA(20:4(5Z,8Z,11Z,14Z)-OH(18R)/12:0); PA(20:4(5Z,8Z,11Z,14Z)-OH(18R)/13:0); PA(20:4(5Z,8Z,11Z,14Z)-OH(18R)/14:0); PA(20:4(5Z,8Z,11Z,14Z)-OH(18R)/14:1(9Z)); PA(20:4(5Z,8Z,11Z,14Z)-OH(18R)/15:0); PA(20:4(5Z,8Z,11Z,14Z)-OH(18R)/16:0); PA(20:4(5Z,8Z,11Z,14Z)-OH(18R)/16:1(9Z)); PA(20:4(5Z,8Z,11Z,14Z)-OH(18R)/17:0); PA(20:4(5Z,8Z,11Z,14Z)-OH(18R)/18:0); PA(20:4(5Z,8Z,11Z,14Z)-OH(18R)/18:1(11Z)); PA(20:4(5Z,8Z,11Z,14Z)-OH(18R)/18:1(9Z)); PA(20:4(5Z,8Z,11Z,14Z)-OH(18R)/18:2(9Z,11Z)); PA(20:4(5Z,8Z,11Z,14Z)-OH(18R)/18:2(9Z,12Z)); PA(20:4(5Z,8Z,11Z,14Z)-OH(18R)/18:3(6Z,9Z,12Z)); PA(20:4(5Z,8Z,11Z,14Z)-OH(18R)/18:3(9Z,12Z,15Z)); PA(20:4(5Z,8Z,11Z,14Z)-OH(18R)/18:4(6Z,9Z,12Z,15Z)); PA(20:4(5Z,8Z,11Z,14Z)-OH(18R)/19:0); PA(20:4(5Z,8Z,11Z,14Z)-OH(18R)/19:2(10Z,13Z)); PA(20:4(5Z,8Z,11Z,14Z)-OH(18R)/20:0); PA(20:4(5Z,8Z,11Z,14Z)-OH(18R)/20:1(11Z)); PA(20:4(5Z,8Z,11Z,14Z)-OH(18R)/20:2(11Z,14Z)); PA(20:4(5Z,8Z,11Z,14Z)-OH(18R)/20:3(5Z,8Z,11Z)); PA(20:4(5Z,8Z,11Z,14Z)-OH(18R)/20:3(8Z,11Z,14Z)); PA(20:4(5Z,8Z,11Z,14Z)-OH(18R)/20:4(5Z,8Z,11Z,14Z)); PA(20:4(5Z,8Z,11Z,14Z)-OH(18R)/20:4(8Z,11Z,14Z,17Z)); PA(20:4(5Z,8Z,11Z,14Z)-OH(18R)/20:5(5Z,8Z,11Z,14Z,17Z)); PA(20:4(5Z,8Z,11Z,14Z)-OH(18R)/21:0); PA(20:4(5Z,8Z,11Z,14Z)-OH(18R)/22:0); PA(20:4(5Z,8Z,11Z,14Z)-OH(18R)/22:1(13Z)); PA(20:4(5Z,8Z,11Z,14Z)-OH(18R)/22:2(13Z,16Z)); PA(20:4(5Z,8Z,11Z,14Z)-OH(18R)/22:4(7Z,10Z,13Z,16Z)); PA(20:4(5Z,8Z,11Z,14Z)-OH(18R)/22:5(4Z,7Z,10Z,13Z,16Z)); PA(20:4(5Z,8Z,11Z,14Z)-OH(18R)/22:5(7Z,10Z,13Z,16Z,19Z)); PA(20:4(5Z,8Z,11Z,14Z)-OH(18R)/22:6(4Z,7Z,10Z,13Z,16Z,19Z)); PA(20:4(5Z,8Z,11Z,14Z)-OH(18R)/24:0); PA(20:4(5Z,8Z,11Z,14Z)-OH(18R)/24:1(15Z)); PA(20:4(5Z,8Z,11Z,14Z)-OH(18R)/2:0); PA(20:4(5Z,8Z,11Z,14Z)-OH(18R)/8:0); PA(20:4(5Z,8Z,11Z,14Z)-OH(18R)/a-13:0); PA(20:4(5Z,8Z,11Z,14Z)-OH(18R)/a-15:0); PA(20:4(5Z,8Z,11Z,14Z)-OH(18R)/a-17:0); PA(20:4(5Z,8Z,11Z,14Z)-OH(18R)/a-21:0); PA(20:4(5Z,8Z,11Z,14Z)-OH(18R)/a-25:0); PA(20:4(5Z,8Z,11Z,14Z)-OH(18R)/i-12:0); PA(20:4(5Z,8Z,11Z,14Z)-OH(18R)/i-13:0); PA(20:4(5Z,8Z,11Z,14Z)-OH(18R)/i-14:0); PA(20:4(5Z,8Z,11Z,14Z)-OH(18R)/i-15:0); PA(20:4(5Z,8Z,11Z,14Z)-OH(18R)/i-16:0); PA(20:4(5Z,8Z,11Z,14Z)-OH(18R)/i-17:0); PA(20:4(5Z,8Z,11Z,14Z)-OH(18R)/i-18:0); PA(20:4(5Z,8Z,11Z,14Z)-OH(18R)/i-19:0); PA(20:4(5Z,8Z,11Z,14Z)-OH(18R)/i-20:0); PA(20:4(5Z,8Z,11Z,14Z)-OH(18R)/i-21:0); PA(20:4(5Z,8Z,11Z,14Z)-OH(18R)/i-22:0); PA(20:4(5Z,8Z,11Z,14Z)-OH(18R)/i-24:0); PA(20:4(5Z,8Z,11Z,14Z)-OH(18R)/P-16:0); PA(20:4(5Z,8Z,11Z,14Z)-OH(19S)/10:0); PA(20:4(5Z,8Z,11Z,14Z)-OH(19S)/12:0); PA(20:4(5Z,8Z,11Z,14Z)-OH(19S)/13:0); PA(20:4(5Z,8Z,11Z,14Z)-OH(19S)/14:0); PA(20:4(5Z,8Z,11Z,14Z)-OH(19S)/14:1(9Z)); PA(20:4(5Z,8Z,11Z,14Z)-OH(19S)/15:0); PA(20:4(5Z,8Z,11Z,14Z)-OH(19S)/16:0); PA(20:4(5Z,8Z,11Z,14Z)-OH(19S)/16:1(9Z)); PA(20:4(5Z,8Z,11Z,14Z)-OH(19S)/17:0); PA(20:4(5Z,8Z,11Z,14Z)-OH(19S)/18:0); PA(20:4(5Z,8Z,11Z,14Z)-OH(19S)/18:1(11Z)); PA(20:4(5Z,8Z,11Z,14Z)-OH(19S)/18:1(9Z)); PA(20:4(5Z,8Z,11Z,14Z)-OH(19S)/18:2(9Z,11Z)); PA(20:4(5Z,8Z,11Z,14Z)-OH(19S)/18:2(9Z,12Z)); PA(20:4(5Z,8Z,11Z,14Z)-OH(19S)/18:3(6Z,9Z,12Z)); PA(20:4(5Z,8Z,11Z,14Z)-OH(19S)/18:3(9Z,12Z,15Z)); PA(20:4(5Z,8Z,11Z,14Z)-OH(19S)/18:4(6Z,9Z,12Z,15Z)); PA(20:4(5Z,8Z,11Z,14Z)-OH(19S)/19:0); PA(20:4(5Z,8Z,11Z,14Z)-OH(19S)/19:2(10Z,13Z)); PA(20:4(5Z,8Z,11Z,14Z)-OH(19S)/20:0); PA(20:4(5Z,8Z,11Z,14Z)-OH(19S)/20:1(11Z)); PA(20:4(5Z,8Z,11Z,14Z)-OH(19S)/20:2(11Z,14Z)); PA(20:4(5Z,8Z,11Z,14Z)-OH(19S)/20:3(5Z,8Z,11Z)); PA(20:4(5Z,8Z,11Z,14Z)-OH(19S)/20:3(8Z,11Z,14Z)); PA(20:4(5Z,8Z,11Z,14Z)-OH(19S)/20:4(5Z,8Z,11Z,14Z)); PA(20:4(5Z,8Z,11Z,14Z)-OH(19S)/20:4(8Z,11Z,14Z,17Z)); PA(20:4(5Z,8Z,11Z,14Z)-OH(19S)/20:5(5Z,8Z,11Z,14Z,17Z)); PA(20:4(5Z,8Z,11Z,14Z)-OH(19S)/21:0); PA(20:4(5Z,8Z,11Z,14Z)-OH(19S)/22:0); PA(20:4(5Z,8Z,11Z,14Z)-OH(19S)/22:1(13Z)); PA(20:4(5Z,8Z,11Z,14Z)-OH(19S)/22:2(13Z,16Z)); PA(20:4(5Z,8Z,11Z,14Z)-OH(19S)/22:4(7Z,10Z,13Z,16Z)); PA(20:4(5Z,8Z,11Z,14Z)-OH(19S)/22:5(4Z,7Z,10Z,13Z,16Z)); PA(20:4(5Z,8Z,11Z,14Z)-OH(19S)/22:5(7Z,10Z,13Z,16Z,19Z)); PA(20:4(5Z,8Z,11Z,14Z)-OH(19S)/22:6(4Z,7Z,10Z,13Z,16Z,19Z)); PA(20:4(5Z,8Z,11Z,14Z)-OH(19S)/24:0); PA(20:4(5Z,8Z,11Z,14Z)-OH(19S)/24:1(15Z)); PA(20:4(5Z,8Z,11Z,14Z)-OH(19S)/2:0); PA(20:4(5Z,8Z,11Z,14Z)-OH(19S)/8:0); PA(20:4(5Z,8Z,11Z,14Z)-OH(19S)/a-13:0); PA(20:4(5Z,8Z,11Z,14Z)-OH(19S)/a-15:0); PA(20:4(5Z,8Z,11Z,14Z)-OH(19S)/a-17:0); PA(20:4(5Z,8Z,11Z,14Z)-OH(19S)/a-21:0); PA(20:4(5Z,8Z,11Z,14Z)-OH(19S)/a-25:0); PA(20:4(5Z,8Z,11Z,14Z)-OH(19S)/i-12:0); PA(20:4(5Z,8Z,11Z,14Z)-OH(19S)/i-13:0); PA(20:4(5Z,8Z,11Z,14Z)-OH(19S)/i-14:0); PA(20:4(5Z,8Z,11Z,14Z)-OH(19S)/i-15:0); PA(20:4(5Z,8Z,11Z,14Z)-OH(19S)/i-16:0); PA(20:4(5Z,8Z,11Z,14Z)-OH(19S)/i-17:0); PA(20:4(5Z,8Z,11Z,14Z)-OH(19S)/i-18:0); PA(20:4(5Z,8Z,11Z,14Z)-OH(19S)/i-19:0); PA(20:4(5Z,8Z,11Z,14Z)-OH(19S)/i-20:0); PA(20:4(5Z,8Z,11Z,14Z)-OH(19S)/i-21:0); PA(20:4(5Z,8Z,11Z,14Z)-OH(19S)/i-22:0); PA(20:4(5Z,8Z,11Z,14Z)-OH(19S)/i-24:0); PA(20:4(5Z,8Z,11Z,14Z)-OH(19S)/P-16:0); PA(20:4(5Z,8Z,11Z,14Z)-OH(20)/10:0); PA(20:4(5Z,8Z,11Z,14Z)-OH(20)/12:0); PA(20:4(5Z,8Z,11Z,14Z)-OH(20)/13:0); PA(20:4(5Z,8Z,11Z,14Z)-OH(20)/14:0); PA(20:4(5Z,8Z,11Z,14Z)-OH(20)/14:1(9Z)); PA(20:4(5Z,8Z,11Z,14Z)-OH(20)/15:0); PA(20:4(5Z,8Z,11Z,14Z)-OH(20)/16:0); PA(20:4(5Z,8Z,11Z,14Z)-OH(20)/16:1(9Z)); PA(20:4(5Z,8Z,11Z,14Z)-OH(20)/17:0); PA(20:4(5Z,8Z,11Z,14Z)-OH(20)/18:0); PA(20:4(5Z,8Z,11Z,14Z)-OH(20)/18:1(11Z)); PA(20:4(5Z,8Z,11Z,14Z)-OH(20)/18:1(9Z)); PA(20:4(5Z,8Z,11Z,14Z)-OH(20)/18:2(9Z,11Z)); PA(20:4(5Z,8Z,11Z,14Z)-OH(20)/18:2(9Z,12Z)); PA(20:4(5Z,8Z,11Z,14Z)-OH(20)/18:3(6Z,9Z,12Z)); PA(20:4(5Z,8Z,11Z,14Z)-OH(20)/18:3(9Z,12Z,15Z)); PA(20:4(5Z,8Z,11Z,14Z)-OH(20)/18:4(6Z,9Z,12Z,15Z)); PA(20:4(5Z,8Z,11Z,14Z)-OH(20)/19:0); PA(20:4(5Z,8Z,11Z,14Z)-OH(20)/19:2(10Z,13Z)); PA(20:4(5Z,8Z,11Z,14Z)-OH(20)/20:0); PA(20:4(5Z,8Z,11Z,14Z)-OH(20)/20:1(11Z)); PA(20:4(5Z,8Z,11Z,14Z)-OH(20)/20:2(11Z,14Z)); PA(20:4(5Z,8Z,11Z,14Z)-OH(20)/20:3(5Z,8Z,11Z)); PA(20:4(5Z,8Z,11Z,14Z)-OH(20)/20:3(8Z,11Z,14Z)); PA(20:4(5Z,8Z,11Z,14Z)-OH(20)/20:4(5Z,8Z,11Z,14Z)); PA(20:4(5Z,8Z,11Z,14Z)-OH(20)/20:4(8Z,11Z,14Z,17Z)); PA(20:4(5Z,8Z,11Z,14Z)-OH(20)/20:5(5Z,8Z,11Z,14Z,17Z)); PA(20:4(5Z,8Z,11Z,14Z)-OH(20)/21:0); PA(20:4(5Z,8Z,11Z,14Z)-OH(20)/22:0); PA(20:4(5Z,8Z,11Z,14Z)-OH(20)/22:1(13Z)); PA(20:4(5Z,8Z,11Z,14Z)-OH(20)/22:2(13Z,16Z)); PA(20:4(5Z,8Z,11Z,14Z)-OH(20)/22:4(7Z,10Z,13Z,16Z)); PA(20:4(5Z,8Z,11Z,14Z)-OH(20)/22:5(4Z,7Z,10Z,13Z,16Z)); PA(20:4(5Z,8Z,11Z,14Z)-OH(20)/22:5(7Z,10Z,13Z,16Z,19Z)); PA(20:4(5Z,8Z,11Z,14Z)-OH(20)/22:6(4Z,7Z,10Z,13Z,16Z,19Z)); PA(20:4(5Z,8Z,11Z,14Z)-OH(20)/24:0); PA(20:4(5Z,8Z,11Z,14Z)-OH(20)/24:1(15Z)); PA(20:4(5Z,8Z,11Z,14Z)-OH(20)/2:0); PA(20:4(5Z,8Z,11Z,14Z)-OH(20)/8:0); PA(20:4(5Z,8Z,11Z,14Z)-OH(20)/a-13:0); PA(20:4(5Z,8Z,11Z,14Z)-OH(20)/a-15:0); PA(20:4(5Z,8Z,11Z,14Z)-OH(20)/a-17:0); PA(20:4(5Z,8Z,11Z,14Z)-OH(20)/a-21:0); PA(20:4(5Z,8Z,11Z,14Z)-OH(20)/a-25:0); PA(20:4(5Z,8Z,11Z,14Z)-OH(20)/i-12:0); PA(20:4(5Z,8Z,11Z,14Z)-OH(20)/i-13:0); PA(20:4(5Z,8Z,11Z,14Z)-OH(20)/i-14:0); PA(20:4(5Z,8Z,11Z,14Z)-OH(20)/i-15:0); PA(20:4(5Z,8Z,11Z,14Z)-OH(20)/i-16:0); PA(20:4(5Z,8Z,11Z,14Z)-OH(20)/i-17:0); PA(20:4(5Z,8Z,11Z,14Z)-OH(20)/i-18:0); PA(20:4(5Z,8Z,11Z,14Z)-OH(20)/i-19:0); PA(20:4(5Z,8Z,11Z,14Z)-OH(20)/i-20:0); PA(20:4(5Z,8Z,11Z,14Z)-OH(20)/i-21:0); PA(20:4(5Z,8Z,11Z,14Z)-OH(20)/i-22:0); PA(20:4(5Z,8Z,11Z,14Z)-OH(20)/i-24:0); PA(20:4(5Z,8Z,11Z,14Z)-OH(20)/P-16:0); PA(20:4(5Z,8Z,11Z,14Z)/14:0); PA(20:4(5Z,8Z,11Z,14Z)/14:1(9Z)); PA(20:4(5Z,8Z,11Z,14Z)/15:0); PA(20:4(5Z,8Z,11Z,14Z)/16:0); PA(20:4(5Z,8Z,11Z,14Z)/16:1(9Z)); PA(20:4(5Z,8Z,11Z,14Z)/18:0); PA(20:4(5Z,8Z,11Z,14Z)/18:1(11Z)); PA(20:4(5Z,8Z,11Z,14Z)/18:1(12Z)-2OH(9,10)); PA(20:4(5Z,8Z,11Z,14Z)/18:1(12Z)-O(9S,10R)); PA(20:4(5Z,8Z,11Z,14Z)/18:1(9Z)); PA(20:4(5Z,8Z,11Z,14Z)/18:1(9Z)-O(12,13)); PA(20:4(5Z,8Z,11Z,14Z)/18:2(10E,12Z)+=O(9)); PA(20:4(5Z,8Z,11Z,14Z)/18:2(9Z,11E)+=O(13)); PA(20:4(5Z,8Z,11Z,14Z)/18:2(9Z,12Z)); PA(20:4(5Z,8Z,11Z,14Z)/18:3(10,12,15)-OH(9)); PA(20:4(5Z,8Z,11Z,14Z)/18:3(6Z,9Z,12Z)); PA(20:4(5Z,8Z,11Z,14Z)/18:3(9,11,15)-OH(13)); PA(20:4(5Z,8Z,11Z,14Z)/18:3(9Z,12Z,15Z)); PA(20:4(5Z,8Z,11Z,14Z)/18:4(6Z,9Z,12Z,15Z)); PA(20:4(5Z,8Z,11Z,14Z)/20:0); PA(20:4(5Z,8Z,11Z,14Z)/20:1(11Z)); PA(20:4(5Z,8Z,11Z,14Z)/20:2(11Z,14Z)); PA(20:4(5Z,8Z,11Z,14Z)/20:3(5Z,11Z,14Z)-O(8,9)); PA(20:4(5Z,8Z,11Z,14Z)/20:3(5Z,8Z,11Z)); PA(20:4(5Z,8Z,11Z,14Z)/20:3(5Z,8Z,11Z)-O(14R,15S)); PA(20:4(5Z,8Z,11Z,14Z)/20:3(5Z,8Z,14Z)-O(11S,12R)); PA(20:4(5Z,8Z,11Z,14Z)/20:3(6,8,11)-OH(5)); PA(20:4(5Z,8Z,11Z,14Z)/20:3(8Z,11Z,14Z)); PA(20:4(5Z,8Z,11Z,14Z)/20:3(8Z,11Z,14Z)-2OH(5,6)); PA(20:4(5Z,8Z,11Z,14Z)/20:3(8Z,11Z,14Z)-O(5,6)); PA(20:4(5Z,8Z,11Z,14Z)/20:4(5E,8Z,12Z,14Z)-OH(11R)); PA(20:4(5Z,8Z,11Z,14Z)/20:4(5Z,7E,11Z,14Z)-OH(9)); PA(20:4(5Z,8Z,11Z,14Z)/20:4(5Z,8Z,10E,14Z)-OH(12S)); PA(20:4(5Z,8Z,11Z,14Z)/20:4(5Z,8Z,11Z,13E)+=O(15)); PA(20:4(5Z,8Z,11Z,14Z)/20:4(5Z,8Z,11Z,13E)-OH(15S)); PA(20:4(5Z,8Z,11Z,14Z)/20:4(5Z,8Z,11Z,14Z)); PA(20:4(5Z,8Z,11Z,14Z)/20:4(5Z,8Z,11Z,14Z)-OH(16R)); PA(20:4(5Z,8Z,11Z,14Z)/20:4(5Z,8Z,11Z,14Z)-OH(17)); PA(20:4(5Z,8Z,11Z,14Z)/20:4(5Z,8Z,11Z,14Z)-OH(18R)); PA(20:4(5Z,8Z,11Z,14Z)/20:4(5Z,8Z,11Z,14Z)-OH(19S)); PA(20:4(5Z,8Z,11Z,14Z)/20:4(5Z,8Z,11Z,14Z)-OH(20)); PA(20:4(5Z,8Z,11Z,14Z)/20:4(6E,8Z,11Z,13E)-2OH(5S,15S)); PA(20:4(5Z,8Z,11Z,14Z)/20:4(6E,8Z,11Z,14Z)+=O(5)); PA(20:4(5Z,8Z,11Z,14Z)/20:4(6E,8Z,11Z,14Z)-OH(5S)); PA(20:4(5Z,8Z,11Z,14Z)/20:4(6Z,8E,10E,14Z)-2OH(5S,12R)); PA(20:4(5Z,8Z,11Z,14Z)/20:4(7E,9E,11Z,13E)-3OH(5S,6R,15S)); PA(20:4(5Z,8Z,11Z,14Z)/20:4(8Z,11Z,14Z,17Z)); PA(20:4(5Z,8Z,11Z,14Z)/20:4(8Z,11Z,14Z,17Z)-2OH(5S,6R)); PA(20:4(5Z,8Z,11Z,14Z)/20:5(5Z,8Z,10E,14Z,17Z)-OH(12)); PA(20:4(5Z,8Z,11Z,14Z)/20:5(5Z,8Z,11Z,14Z,16E)-OH(18)); PA(20:4(5Z,8Z,11Z,14Z)/20:5(5Z,8Z,11Z,14Z,16E)-OH(18R)); PA(20:4(5Z,8Z,11Z,14Z)/20:5(5Z,8Z,11Z,14Z,17Z)); PA(20:4(5Z,8Z,11Z,14Z)/20:5(6E,8Z,11Z,14Z,17Z)-OH(5)); PA(20:4(5Z,8Z,11Z,14Z)/20:5(7Z,9Z,11E,13E,17Z)-3OH(5,6,15)); PA(20:4(5Z,8Z,11Z,14Z)/22:0); PA(20:4(5Z,8Z,11Z,14Z)/22:1(13Z)); PA(20:4(5Z,8Z,11Z,14Z)/22:2(13Z,16Z)); PA(20:4(5Z,8Z,11Z,14Z)/22:4(7Z,10Z,13Z,16Z)); PA(20:4(5Z,8Z,11Z,14Z)/22:5(4Z,7Z,10Z,13Z,16Z)); PA(20:4(5Z,8Z,11Z,14Z)/22:5(4Z,7Z,10Z,13Z,19Z)-O(16,17)); PA(20:4(5Z,8Z,11Z,14Z)/22:5(7Z,10Z,13Z,16Z,19Z)); PA(20:4(5Z,8Z,11Z,14Z)/22:6(4Z,7Z,10Z,12E,16Z,19Z)-OH(14)); PA(20:4(5Z,8Z,11Z,14Z)/22:6(4Z,7Z,10Z,13E,15E,19Z)-OH(17)); PA(20:4(5Z,8Z,11Z,14Z)/22:6(4Z,7Z,10Z,13Z,16Z,19Z)); PA(20:4(5Z,8Z,11Z,14Z)/22:6(4Z,7Z,11E,13Z,15E,19Z)-2OH(10S,17)); PA(20:4(5Z,8Z,11Z,14Z)/22:6(4Z,8Z,10Z,13Z,16Z,19Z)-OH(7)); PA(20:4(5Z,8Z,11Z,14Z)/22:6(5Z,7Z,10Z,13Z,16Z,19Z)-OH(4)); PA(20:4(5Z,8Z,11Z,14Z)/22:6(5Z,8E,10Z,13Z,15E,19Z)-2OH(7S, 17S)); PA(20:4(5Z,8Z,11Z,14Z)/24:0); PA(20:4(5Z,8Z,11Z,14Z)/24:1(15Z)); PA(20:4(5Z,8Z,11Z,14Z)/5-iso PGF2VI); PA(20:4(5Z,8Z,11Z,14Z)/6 keto-PGF1alpha); PA(20:4(5Z,8Z,11Z,14Z)/LTE4); PA(20:4(5Z,8Z,11Z,14Z)/PGD1); PA(20:4(5Z,8Z,11Z,14Z)/PGD2); PA(20:4(5Z,8Z,11Z,14Z)/PGE1); PA(20:4(5Z,8Z,11Z,14Z)/PGE2); PA(20:4(5Z,8Z,11Z,14Z)/PGF1alpha)